One subsystem of SRR9205838.asm1 (Gibbons-Lab/2021_microbiome_course_data), a genome-scale metabolic model of an organism or community that the file does not name: 89 reactions and 4 genes.
The model file names no subsystems; reactions are grouped by the subsystem or pathway that their identifiers have in BiGG, VMH, KEGG or MetaCyc, so a group may be only a fragment of its pathway.

- 2',3'-Cyclic AMP [extracellular space] ⇌ 2',3'-Cyclic AMP [periplasm]. 23cAMP transport via diffusion (extracellular to periplasm), no gene assigned.
- 2',3'-Cyclic CMP [extracellular space] ⇌ 2',3'-Cyclic CMP [periplasm]. 23cCMP transport via diffusion (extracellular to periplasm), no gene assigned.
- 2',3'-Cyclic GMP [extracellular space] ⇌ 2',3'-Cyclic GMP [periplasm]. 23cGMP transport via diffusion (extracellular to periplasm), no gene assigned.
- 2',3'-Cyclic UMP [extracellular space] ⇌ 2',3'-Cyclic UMP [periplasm]. 23cUMP transport via diffusion (extracellular to periplasm), no gene assigned.
- N-Acetyl-D-glucosamine [extracellular space] ⇌ N-Acetyl-D-glucosamine [periplasm]. N-Acetyl-D-glucosamine transport via diffusion (extracellular to periplasm), no gene assigned.
- Adenine [extracellular space] ⇌ Adenine [periplasm]. Adenine transport via diffusion (extracellular to periplasm), no gene assigned.
- 2-Aminoethylphosphonate [extracellular space] ⇌ 2-Aminoethylphosphonate [periplasm]. AEP transport via diffusion extracellular to periplasm, no gene assigned.
- D-Alanyl-D-alanine [extracellular space] ⇌ D-Alanyl-D-alanine [periplasm]. D-alanyl-D-alanine (DalaDala) transport via diffusion (extracellular to periplasm), no gene assigned.
- L-Alanine [extracellular space] ⇌ L-Alanine [periplasm]. L-alanine transport via diffusion (extracellular to periplasm), no gene assigned.
- N-Acetyl-D-glucosamine(anhydrous)N-Acetylmuramic acid [extracellular space] ⇌ N-Acetyl-D-glucosamine(anhydrous)N-Acetylmuramic acid [periplasm]. GlcNAc-anhMurNAc transport via diffusion (extracellular to periplasm), no gene assigned.
- L-Arabinose [extracellular space] ⇌ L-Arabinose [periplasm]. L-arabinose transport via diffusion (extracellular to periplasm), no gene assigned.
- L-Arginine [extracellular space] ⇌ L-Arginine [periplasm]. L-arginine transport via diffusion (extracellular to periplasm), no gene assigned.
- L-Asparagine [extracellular space] ⇌ L-Asparagine [periplasm]. L-asparagine transport via diffusion (extracellular to periplasm), no gene assigned.
- Butyrate (n-C4:0) [extracellular space] ⇌ Butyrate (n-C4:0) [periplasm]. Butyrate transport via diffusion (extracellular to periplasm), no gene assigned.
- Cadmium [extracellular space] ⇌ Cadmium [periplasm]. Cadmium (Cd+2) transport via diffusion (extracellular to periplasm), no gene assigned.
- Choline [extracellular space] ⇌ Choline [periplasm]. Choline transport via diffusion (extracellular to periplasm), no gene assigned.
- Cellobiose [extracellular space] ⇌ Cellobiose [periplasm]. Cellobiose transport transport via diffusion extracellular to periplasm, no gene assigned.
- Chloramphenicol [extracellular space] ⇌ Chloramphenicol [periplasm]. Chloramphenicol transport via diffusion (extracellular to periplasm), no gene assigned.
- CO2 [extracellular space] ⇌ CO2 [periplasm]. CO2 transport via diffusion (extracellular to periplasm), spontaneous (no gene).
- L-Carnitine [extracellular space] ⇌ L-Carnitine [periplasm]. L-carnitine transport via diffusion (extracellular to periplasm), no gene assigned.
- DAMP [extracellular space] ⇌ DAMP [periplasm]. DAMP transport via diffusion (extracellular to periplasm), no gene assigned.
- Decanoate (n-C10:0) [extracellular space] ⇌ Decanoate (n-C10:0) [periplasm]. Decanoate transport via diffusion (extracellular to periplasm), no gene assigned.
- DCMP [extracellular space] ⇌ DCMP [periplasm]. DCMP transport via diffusion (extracellular to periplasm), no gene assigned.
- DGMP [extracellular space] ⇌ DGMP [periplasm]. DGMP transport via diffusion (extracellular to periplasm), no gene assigned.
- DIMP C10H12N4O7P [extracellular space] ⇌ DIMP C10H12N4O7P [periplasm]. DIMP transport via diffusion (extracellular to periplasm), no gene assigned.
- Doxorubicin [extracellular space] ⇌ Doxorubicin [periplasm]. Doxorubicin transport via diffusion (extracellular to periplasm), no gene assigned.
- Deoxyribose [extracellular space] ⇌ Deoxyribose [periplasm]. Deoxyribose transport via diffusion extracellular to periplasm, no gene assigned.
- DTMP [extracellular space] ⇌ DTMP [periplasm]. DTMP transport via diffusion (extracellular to periplasm), no gene assigned.
- DUMP [extracellular space] ⇌ DUMP [periplasm]. DUMP transport via diffusion (extracellular to periplasm), no gene assigned.
- D-Lactate [extracellular space] ⇌ D-Lactate [periplasm]. D-lactate transport via diffusion (extracellular to periplasm), no gene assigned.
- Ethanolamine [extracellular space] ⇌ Ethanolamine [periplasm]. Ethanolamine transport via diffusion (extracellular), no gene assigned.
- Fe2+ [extracellular space] ⇌ Fe2+ [periplasm]. Iron (II) transport via diffusion (extracellular to periplasm), encoded by k141_113_92.
- L-Fucose [extracellular space] ⇌ L-Fucose [periplasm]. L-fucose transport via diffusion (extracellular to periplasm), no gene assigned.
- Fusidic acid [extracellular space] ⇌ Fusidic acid [periplasm]. Fusidic acid transport via diffusion (extracellular to periplasm), no gene assigned.
- Glycerophosphoglycerol [extracellular space] ⇌ Glycerophosphoglycerol [periplasm]. Glycerophoglycerol transport via diffusion (extracellular to periplasm), no gene assigned.
- Sn-Glycero-3-phospho-1-inositol [extracellular space] ⇌ Sn-Glycero-3-phospho-1-inositol [periplasm]. Glycero-3-phospho-1-inositol transport via diffusion (extracellular to periplasm), no gene assigned.
- Beta D-Galactose [extracellular space] ⇌ Beta D-Galactose [periplasm]. Beta D-galactose transport via diffusion (extracellular to periplasm), no gene assigned.
- D-Glucuronate [extracellular space] ⇌ D-Glucuronate [periplasm]. D-glucuronat transport via diffusion (extracellular to periplasm), no gene assigned.
- L-Glutamine [extracellular space] ⇌ L-Glutamine [periplasm]. L-glutamine transport via diffusion (extracellular to periplasm), no gene assigned.
- Glycerol 2-phosphate [extracellular space] ⇌ Glycerol 2-phosphate [periplasm]. Glycerol-2-phosphate transport via diffusion (extracellular to periplasm), no gene assigned.
- Glycerol 3-phosphate [extracellular space] ⇌ Glycerol 3-phosphate [periplasm]. Glycerol-3-phosphate transport via diffusion (extracellular to periplasm), no gene assigned.
- Glycolate [extracellular space] ⇌ Glycolate [periplasm]. Glycolate transport via diffusion (extracellular to periplasm), no gene assigned.
- Hydrogen peroxide [extracellular space] ⇌ Hydrogen peroxide [periplasm]. Hydrogen peroxide transport via diffusion (external), spontaneous (no gene).
- H2O [extracellular space] ⇌ H2O [periplasm]. H2O transport via diffusion (extracellular to periplasm), encoded by k141_28_11 (can also be spontaneous).
- Hydrogen sulfide [extracellular space] ⇌ Hydrogen sulfide [periplasm]. H2s transport via diffusion (extracellular to periplasm), no gene assigned.
- L-Histidine [extracellular space] ⇌ L-Histidine [periplasm]. L-histidine transport via diffusion (extracellular to periplasm), no gene assigned.
- Hexanoate (n-C6:0) [extracellular space] ⇌ Hexanoate (n-C6:0) [periplasm]. Hexanoate transport via diffusion (extracellular to periplasm), no gene assigned.
- L-Isoleucine [extracellular space] ⇌ L-Isoleucine [periplasm]. L-isoleucine transport via diffusion (extracellular to periplasm), no gene assigned.
- IMP [extracellular space] ⇌ IMP [periplasm]. IMP transport via diffusion (extracellular to periplasm), no gene assigned.
- Indole [extracellular space] ⇌ Indole [periplasm]. Indole transport via diffusion (extracellular to periplasm), no gene assigned.
- L-alanine-L-glutamate [extracellular space] ⇌ L-alanine-L-glutamate [periplasm]. L-alanyl-L-glutamate transport via diffusion (extracellular to periplasm), no gene assigned.
- Lactose [extracellular space] ⇌ Lactose [periplasm]. Lactose transport via diffusion (extracellular to periplasm), no gene assigned.
- L-Lactate [extracellular space] ⇌ L-Lactate [periplasm]. L-lactate transport via diffusion (extracellular to periplasm), no gene assigned.
- 2(alpha-D-Mannosyl)-D-glycerate [extracellular space] ⇌ 2(alpha-D-Mannosyl)-D-glycerate [periplasm]. 2-O-alpha-mannosyl-D-glycerate transport via diffusion (extracellular to periplasm), no gene assigned.
- D-Mannose [extracellular space] ⇌ D-Mannose [periplasm]. D-mannose transport via diffusion (extracellular to periplasm), no gene assigned.
- Methanol [extracellular space] ⇌ Methanol [periplasm]. Methanol transport via diffusion (extracellular to periplasm), spontaneous (no gene).
- L-Methionine [extracellular space] ⇌ L-Methionine [periplasm]. L-methionine transport via diffusion (extracellular to periplasm), no gene assigned.
- Magnesium [extracellular space] ⇌ Magnesium [periplasm]. Magnesium (Mg+2) transport via diffusion (extracellular to periplasm), encoded by k141_113_181.
- Ammonium [extracellular space] ⇌ Ammonium [periplasm]. Ammonia transport via diffusion (extracellular to periplasm), spontaneous (no gene).
- Nitrite [extracellular space] ⇌ Nitrite [periplasm]. Nitrite transport via diffusion (extracellular to periplasm), no gene assigned.
- Nitrate [extracellular space] ⇌ Nitrate [periplasm]. Nitrate transport via diffusion (extracellular to periplasm), no gene assigned.
- O2 [extracellular space] ⇌ O2 [periplasm]. Oxygen transport via diffusion (extracellular to periplasm), spontaneous (no gene).
- Octanoate (n-C8:0) [extracellular space] ⇌ Octanoate (n-C8:0) [periplasm]. Octanoate transport via diffusion (extracellular to periplasm), no gene assigned.
- Ornithine [extracellular space] ⇌ Ornithine [periplasm]. Ornithine transport via diffusion (extracellular to periplasm), no gene assigned.
- Phenylacetaldehyde [extracellular space] ⇌ Phenylacetaldehyde [periplasm]. Phenethylacetaldehyde transport via diffusion (extracellular to periplasm), no gene assigned.
- Phenethylamine [extracellular space] ⇌ Phenethylamine [periplasm]. Phenethylamine transport via diffusion (extracellular to periplasm), no gene assigned.
- Phosphonate [extracellular space] ⇌ Phosphonate [periplasm]. Phosphonate transport via diffusion (extracellular to periplasm), no gene assigned.
- L-Prolinylglycine [extracellular space] ⇌ L-Prolinylglycine [periplasm]. L-Prolinylglycine transport via diffusion (extracellular to periplasm), no gene assigned.
- L-Proline [extracellular space] ⇌ L-Proline [periplasm]. L-proline transport via diffusion (extracellular to periplasm), no gene assigned.
- O-Phospho-L-serine [extracellular space] ⇌ O-Phospho-L-serine [periplasm]. Phospho-L-serine transport via diffusion (extracellular to periplasm), no gene assigned.
- Putrescine [extracellular space] ⇌ Putrescine [periplasm]. Putrescine transport via diffusion (extracellular to periplasm), no gene assigned.
- Alpha-D-Ribose 5-phosphate [extracellular space] ⇌ Alpha-D-Ribose 5-phosphate [periplasm]. Ribose 5-phosphate transport via diffusion (extracellular to periplasm), no gene assigned.
- Raffinose [extracellular space] ⇌ Raffinose [periplasm]. Raffinose transport transport via diffusion extracellular to periplasm, no gene assigned.
- Salmochelin-SX [extracellular space] ⇌ Salmochelin-SX [periplasm]. Salmochelin SX via diffusion extracellular to periplasm, no gene assigned.
- Selenate [extracellular space] ⇌ Selenate [periplasm]. Selenate transport via diffusion (extracellular to periplasm), no gene assigned.
- Selenite [extracellular space] ⇌ Selenite [periplasm]. Selenite transport via diffusion (extracellular to periplasm), no gene assigned.
- Sulfite [extracellular space] ⇌ Sulfite [periplasm]. Sulfite transport via diffusion (extracellular to periplasm), no gene assigned.
- Sulfate [extracellular space] ⇌ Sulfate [periplasm]. Sulfate transport via diffusion (extracellular to periplasm), encoded by k141_7_54.
- Sucrose [extracellular space] ⇌ Sucrose [periplasm]. Sucrose transport transport via diffusion (extracellular to periplasm), no gene assigned.
- L-Threonine O-3-phosphate [extracellular space] ⇌ L-Threonine O-3-phosphate [periplasm]. Phospho-L-threonine transport via diffusion (extracellular to periplasm), no gene assigned.
- Trehalose [extracellular space] ⇌ Trehalose [periplasm]. Trehalose transport via diffusion (extracellular to periplasm), no gene assigned.
- Tetracycline [extracellular space] ⇌ Tetracycline [periplasm]. Tetracycline transport via diffusion (extracellular to periplasm), no gene assigned.
- UDPglucose [extracellular space] ⇌ UDPglucose [periplasm]. UDPglucose transport via diffusion (extracellular to periplasm), no gene assigned.
- Urate [extracellular space] ⇌ Urate [periplasm]. Uric acid transport, no gene assigned.
- Uracil [extracellular space] ⇌ Uracil [periplasm]. Uracil transport via diffusion (extracellular to periplasm), no gene assigned.
- L-Valine [extracellular space] ⇌ L-Valine [periplasm]. L-valine transport via diffusion (extracellular to periplasm), no gene assigned.
- Xanthine [extracellular space] ⇌ Xanthine [periplasm]. Xanthine transport via diffusion (extracellular to periplasm), no gene assigned.
- Xanthosine 5'-phosphate [extracellular space] ⇌ Xanthosine 5'-phosphate [periplasm]. XMP transport via diffusion (extracellular to periplasm), no gene assigned.
- D-Xylose [extracellular space] ⇌ D-Xylose [periplasm]. D-xylose transport via diffusion (extracellular to periplasm), no gene assigned.

Subsystem: Transport, Outer Membrane Porin